Microbacterium_sp__Leaf347_SEED_model (roschlec/phdproject): Nicotinate and nicotinamide metabolism
Organism: Microbacterium sp. Leaf347
13 reactions and 11 genes.
The model file names no subsystems; reactions are grouped by the subsystem or pathway that their identifiers have in BiGG, VMH, KEGG or MetaCyc, so a group may be only a fragment of its pathway.

- H2O + Nicotinamide → NH3 + Niacin in the cytosol_0. Nicotinamide amidohydrolase (EC 3.5.1.19, 3.5.1.4), encoded by fig|1736347.4.peg.1449.
- PPi + Nicotinate ribonucleotide ⇌ PRPP + Niacin in the cytosol_0. Nicotinate D ribonucleotide diphosphate phosphoribosyltransferase (EC 2.4.2.11), encoded by fig|1736347.4.peg.2614.
- H+ + PRPP + Quinolinate → CO2 + PPi + Nicotinate ribonucleotide in the cytosol_0. Nicotinate nucleotide pyrophosphate phosphoribosyltransferase carboxylating (EC 2.4.2.19), encoded by fig|1736347.4.peg.2543.
- H2O + Nicotinate ribonucleotide → Phosphate + Nicotinate D-ribonucleoside in the cytosol_0. Nicotinate D-ribonucleotide phosphohydrolase (EC 3.1.3.5), encoded by fig|1736347.4.peg.1753 or fig|1736347.4.peg.1750.
- ATP + Nicotinate ribonucleotide ⇌ PPi + Deamido-NAD in the cytosol_0. ATP:nicotinamide-nucleotide adenylyltransferase (EC 2.7.7.1, 2.7.7.18), encoded by fig|1736347.4.peg.240 or fig|1736347.4.peg.240.
- H2O + ATP + L-Glutamine + Deamido-NAD → NAD + PPi + AMP + L-Glutamate + 2 H+ in the cytosol_0. Deamido-NAD+:L-glutamine amido-ligase (AMP-forming) (EC 6.3.5.1), encoded by fig|1736347.4.peg.1576.
- ATP + NH3 + Deamido-NAD → NAD + PPi + AMP + 2 H+ in the cytosol_0. deamido NAD plus ammonia ligase AMP forming (EC 6.3.1.5, 6.3.5.1), encoded by fig|1736347.4.peg.1576.
- ATP + NAD ⇌ NADP + ADP + H+ in the cytosol_0. ATP:NAD+ 2'-phosphotransferase (EC 2.7.1.23), encoded by fig|1736347.4.peg.1808.
- O2 + L-Aspartate → H2O2 + H+ + Iminoaspartate in the cytosol_0. L aspartate oxygen oxidoreductase (EC 1.4.3.16), encoded by fig|1736347.4.peg.2544.
- Glycerone-phosphate + Iminoaspartate → 2 H2O + Phosphate + Quinolinate in the cytosol_0. glycerone phosphate iminosuccinate alkyltransferase cyclizing (EC 2.5.1.72), encoded by fig|1736347.4.peg.2545.
- H2O + Nicotinamide ribonucleotide → Phosphate + N-Ribosylnicotinamide in the cytosol_0. Nicotinamide ribonucleotide phosphohydrolase (EC 3.1.3.5), encoded by fig|1736347.4.peg.1753 or fig|1736347.4.peg.1750.
- ATP + N-Ribosylnicotinamide ⇌ ADP + H+ + Nicotinamide ribonucleotide in the cytosol_0. ATP:N-ribosylnicotinamide 5'-phosphotransferase (EC 2.7.1.22), encoded by fig|1736347.4.peg.1913.
- ATP + Nicotinamide ribonucleotide ⇌ NAD + PPi in the cytosol_0. ATP:nicotinamide-nucleotide adenylyltransferase (EC 2.7.7.1, 2.7.7.18), encoded by fig|1736347.4.peg.240.

Genes: fig|1736347.4.peg.2545, fig|1736347.4.peg.1753, fig|1736347.4.peg.1750, fig|1736347.4.peg.1576, fig|1736347.4.peg.2543, fig|1736347.4.peg.1449, fig|1736347.4.peg.240, fig|1736347.4.peg.2614, fig|1736347.4.peg.1913, fig|1736347.4.peg.1808, fig|1736347.4.peg.2544